One subsystem of CfelisWinnie (maureencarey/paradigm), a genome-scale metabolic model of an organism or community that the file does not name: 5 reactions and 3 genes.
The model file names no subsystems; reactions are grouped by the subsystem or pathway that their identifiers have in BiGG, VMH, KEGG or MetaCyc, so a group may be only a fragment of its pathway.

reaction | equation | compartment | EC | gene rule | PMID
Aspartyl-tRNA(Asn) amidotransferase | L-Aspartyl-tRNA(Asn) + ATP + L-Glutamine + H2O → ADP + L-Asparaginyl-tRNA(Asn) + L-Glutamate + H+ + Phosphate | cytosol | 6.3.5.6 | CF001359.mRNA-p1 [CF001359_._mRNA-p1] and CF001760.mRNA-p1 [CF001760_._mRNA-p1] | -
L-alanine transaminase | 2-Oxoglutarate + L-Alanine → L-Glutamate + Pyruvate | cytosol | 2.6.1.2 | - | -
Aspartate transaminase | 2-Oxoglutarate + L-Aspartate → L-Glutamate + Oxaloacetate | cytosol | 2.6.1.1 | CF003463.mRNA-p1 [CF003463_._mRNA-p1] | -
E L-alanine-alpha-keto acid aminotransferase | L-Alanine + Oxaloacetate → L-Aspartate + Pyruvate | cytosol | 2.6.1.12 | - | -
Asparagine synthetase | L-Aspartate + ATP + Ammonium → AMP + L-Asparagine + H+ + Diphosphate | cytosol | 6.3.1.1, 6.3.5.4 | - | -

Subsystem: Alanine and Aspartate Metabolism